AGORA2 Bacillus cereus F: Vitamin B6 metabolism
Organism: Bacillus cereus F
10 reactions and 11 genes.

1. Erythrose 4-phosphate dehydrogenase, EC 1.2.1.72
   D-Erythrose 4-phosphate + H2O + NAD+ ⇌ 4-Phospho-D-erythronate + 2 H+ + NADH  (cytosol)
   Genes: MW1_RS25640

2. Pyridoxine biosynthesis glutamine amidotransferase, EC 2.4.2.-
   Glyceraldehyde 3-phosphate + L-glutamine + D-ribulose 5-phosphate(2-) → L-glutamate + 3 H2O + H+ + phosphate + Pyridoxal 5-phosphate  (cytosol)
   Genes: MW1_RS00025 or MW1_RS00020

3. O-Phospho-4-hydroxy-L-threonine:2-oxoglutarate aminotransferase, EC 2.6.1.52
   L-glutamate + 2-Oxo-3-hydroxy-4-phosphobutanoate ⇌ 2-Oxoglutarate + O-Phospho-4-hydroxy-L-threonine  (cytosol)
   Genes: MW1_RS15660

4. 4-Hydroxy-L-threonine synthase, EC 4.2.3.1
   H2O + O-Phospho-4-hydroxy-L-threonine → 4-Hydroxy-L-threonine + phosphate  (cytosol)
   Genes: MW1_RS09895 or WP_000276440.1

5. Pyridoxamine Kinase, EC 2.7.1.35
   ATP + Pyridoxamine → ADP + H+ + Pyridoxamine 5-phosphate  (cytosol)
   Genes: MW1_RS09900 or WP_029141107.1 or MW1_RS23085 or WP_016718650.1

6. Pyridoxamine 5-Phosphate Oxidase, EC 1.4.3.5
   H2O + O2 + Pyridoxamine 5-phosphate → Hydrogen peroxide + Ammonium + Pyridoxal 5-phosphate  (cytosol)
   Genes: MW1_RS23445

7. Pyridoxal Kinase, EC 2.7.1.35
   ATP + Pyridoxal → ADP + H+ + Pyridoxal 5-phosphate  (cytosol)
   Genes: WP_016718650.1 or MW1_RS23085 or WP_029141107.1 or MW1_RS09900

8. Pyridoxine Kinase, EC 2.7.1.35
   ATP + Pyridoxine → ADP + H+ + Pyridoxine 5-phosphate  (cytosol)
   Genes: WP_016718650.1 or MW1_RS23085 or WP_029141107.1 or MW1_RS09900

9. Pyridoxine 5-Phosphate Oxidase, EC 1.4.3.5
   O2 + Pyridoxine 5-phosphate → Hydrogen peroxide + Pyridoxal 5-phosphate  (cytosol)
   Genes: MW1_RS23445

10. pyridoxine 5-phosphate oxidase (anaerboic, EC 1.4.3.5
   NAD+ + Pyridoxine 5-phosphate → H+ + NADH + Pyridoxal 5-phosphate  (cytosol)

Genes: MW1_RS09895, WP_000276440.1, MW1_RS25640, MW1_RS15660, MW1_RS23445, MW1_RS00025, MW1_RS00020, MW1_RS09900, WP_029141107.1, MW1_RS23085, WP_016718650.1